Urea cycle in Streptococcus pneumoniae GA47360
Subsystem of AGORA2 Streptococcus pneumoniae GA47360, a genome-scale metabolic model of Streptococcus pneumoniae GA47360, version 2.01. It holds 4 reactions and 2 genes.

1. L-Glutamate 5-Semialdehyde Dehydratase (Spontaneous) (G5SADs)
   L-Glutamate 5-semialdehyde → 1-Pyrroline-5-carboxylate + H2O + H+  (cytosol)
   Rhea 28237; KEGG R03314; MetaNetX MNXR99897

2. ornithine carbamoyltransferase (OCBT), EC 2.1.3.3
   Carbamoyl phosphate + Ornithine ⇌ L-citrulline + H+ + phosphate  (cytosol)
   Genes: 760833.3.2110_21.peg
   MetaNetX MNXR51003

3. Ornithine Decarboxylase (ORNDC), EC 4.1.1.17
   H+ + Ornithine → CO2 + Putrescine  (cytosol)
   Rhea 22967; KEGG R00670; MetaNetX MNXR102209

4. Spermidine Synthase (SPMS), EC 2.5.1.16
   S-Adenosylmethioninamine + Putrescine → 5-Methylthioadenosine + H+ + Spermidine  (cytosol)
   Genes: SPAR92_RS07655
   KEGG R01920; MetaNetX MNXR95860